Cell Envelope Biosynthesis, Cellulose Metabolism in an organism or community that the file does not name
Subsystem of SRR9275132.asm1 (Gibbons-Lab/2021_microbiome_course_data), a genome-scale metabolic model of an organism or community that the file does not name. It holds 3 reactions and 4 genes.
The model file names no subsystems; reactions are grouped by the subsystem or pathway that their identifiers have in BiGG, VMH, KEGG or MetaCyc, so a group may be only a fragment of its pathway.

1. Cellulose synthase  UDP forming (CELLS)
   H2O [cytosol] + 4 UDPglucose [cytosol] → Cellulose (n=4 repeating units) [periplasm] + 4 H+ [cytosol] + 4 UDP [cytosol]
   Genes: k141_712_3 and k141_862_1

2. Endo 1 4 D glucanase cellolose (CELASEpp)
   Cellulose (n=4 repeating units) + H2O → 2 Cellobiose  (periplasm)
   Genes: k141_712_2

3. Beta glucosidase  periplasmic (BGLApp)
   Cellobiose + H2O → 2 D-Glucose  (periplasm)
   Genes: k141_919_17